Purine catabolism in Prevotella albensis DSM 11370
Subsystem of AGORA 1.03 Prevotella albensis DSM 11370, a genome-scale metabolic model of Prevotella albensis DSM 11370. It holds 10 reactions and 10 genes.

- 5-amino-1-(5-phospho-D-ribosyl)imidazole-4-carboxylate + H+ -> 5-amino-1-(5-phospho-D-ribosyl)imidazole + CO2 in the cytosol. 5aizc decarboxylase, encoded by (g.207235.CDS.60 and unknown gene) or g.207235.CDS.60.
- H2O + IMP -> Inosine + phosphate in the cytosol. 5-Nucleotidase (IMP) (EC 3.1.3.5, 3.1.3.99), encoded by g.207235.CDS.1360 or g.207235.CDS.1528 or g.207235.CDS.1253.
- Inosine + phosphate <-> Hypoxanthine + alpha-D-Ribose 1-phosphate in the cytosol. Purine-Nucleoside Phosphorylase (Inosine) (EC 2.4.2.1, 2.4.2.15), encoded by g.207235.CDS.567 or g.207235.CDS.199 or g.207235.CDS.1546.
- Deoxyinosine + phosphate <-> 2-Deoxy-D-ribose 1-phosphate + Hypoxanthine in the cytosol. Purine-Nucleoside Phosphorylase (Deoxyinosine) (EC 2.4.2.1, 2.4.2.4), encoded by g.207235.CDS.1546 or g.207235.CDS.199 or g.207235.CDS.567.
- 2-deoxyadenosine + phosphate <-> 2-Deoxy-D-ribose 1-phosphate + Adenine in the cytosol. Purine-Nucleoside Phosphorylase (Deoxyadenosine) (EC 2.4.2.1), encoded by g.207235.CDS.199 or g.207235.CDS.567 or g.207235.CDS.1546.
- Deoxyguanosine + phosphate <-> 2-Deoxy-D-ribose 1-phosphate + Guanine in the cytosol. Purine-Nucleoside Phosphorylase (Deoxyguanosine) (EC 2.4.2.1, 2.4.2.4), encoded by g.207235.CDS.1546 or g.207235.CDS.199 or g.207235.CDS.567.
- Guanine + H2O + H+ -> Ammonium + Xanthine in the cytosol. Guanine Deaminase (EC 3.5.4.3), encoded by g.207235.CDS.180.
- Diphosphate + Xanthosine 5-phosphate <-> 5-Phospho-alpha-D-ribose 1-diphosphate + Xanthine in the cytosol. Xanthine phosphoribosyltransferase, reversible, encoded by g.207235.CDS.1538.
- Guanosine + phosphate <-> Guanine + alpha-D-Ribose 1-phosphate in the cytosol. Purine-Nucleoside Phosphorylase (Guanosine) (EC 2.4.2.1, 2.4.2.15), encoded by g.207235.CDS.567 or g.207235.CDS.199 or g.207235.CDS.1546.
- H2O + Ureidoglycine <-> Ammonium + (-)-Ureidoglycolate in the cytosol. Ureidoglycine aminohydrolase, encoded by g.207235.CDS.484.

Genes: g.207235.CDS.60, g.207235.CDS.180, g.207235.CDS.1360, g.207235.CDS.1528, g.207235.CDS.1253, g.207235.CDS.199, g.207235.CDS.567, g.207235.CDS.1546, g.207235.CDS.484, g.207235.CDS.1538